Fatty Acid Degradation in Bacteroides plebeius DSM 17135
Subsystem of EMBL GEMs Bacteroides plebeius DSM 17135, a genome-scale metabolic model of Bacteroides plebeius DSM 17135. It holds 3 reactions and 2 genes.
The model file names no subsystems; reactions are grouped by the subsystem or pathway that their identifiers have in BiGG, VMH, KEGG or MetaCyc, so a group may be only a fragment of its pathway.

- Crotonoyl-CoA + H+ + NADH → Butanoyl-CoA + NAD+ in the cytosol. Acyl-CoA dehydrogenase (butanoyl-CoA) (EC 1.3.99.2), encoded by BACPLE_RS05500 [WP_007559685_1].
- H+ + Trans-Hex-2-enoyl-CoA + NADH → Hexanoyl-CoA (n-C6:0CoA) + NAD+ in the cytosol. Acyl-CoA dehydrogenase (hexanoyl-CoA) (EC 1.3.1.44), encoded by BACPLE_RS05500 [WP_007559685_1].
- ATP + CoA + Tetradecanoate (n-C14:0) → AMP + Diphosphate + Tetradecanoyl-CoA (n-C14:0CoA) in the cytosol. Fatty acid  CoA ligase  tetradecanoate, encoded by BACPLE_RS06255 [WP_007559956_1].